One subsystem of Path2Models BMID000000141792, a genome-scale metabolic model of Rhodococcus equi (strain 103S): 24 reactions and 25 genes.
The model assigns no subsystems; reactions are grouped by the KEGG pathway of their KEGG reaction, so a group may be only a fragment of its pathway. Arrows are two-way because the pipeline did not curate directions.

- H2O + citraconate(2-) <=> D-erythro-3-methylmalate(2-) in the intracellular. R03898 (EC 4.2.1.35), encoded by REQ_31350 or REQ_31360.
- NADH(2-) + CO(2) + 2-oxobutanoate <=> D-erythro-3-methylmalate(2-) + NAD(+) in the intracellular. (2R,3S)-3-methylmalate:NAD+ oxidoreductase (EC 1.1.1.85, 1.1.1.n5), encoded by REQ_25200 or REQ_31430.
- H(+) + NADH(2-) + (2S)-2-isopropyl-3-oxosuccinate(2-) <=> NAD(+) + (2R,3S)-3-isopropylmalate(2-) in the intracellular. 3-Isopropylmalate:NAD+ oxidoreductase (EC 1.1.1.85), encoded by REQ_25200 or REQ_31430.
- (2R,3S)-3-isopropylmalate(2-) <=> 2-isopropylmaleate(2-) + H2O in the intracellular. 3-Isopropylmalate hydro-lyase (EC 4.2.1.33), encoded by REQ_31350 or REQ_31360 or MetaCyc_GHKP_3026_MONOMER or MetaCyc_GHKP_3027_MONOMER.
- (2S)-2-isopropylmalate(2-) <=> 2-isopropylmaleate(2-) + H2O in the intracellular. 2-Isopropylmalate hydro-lyase (EC 4.2.1.33), encoded by REQ_31350 or REQ_31360 or MetaCyc_GHKP_3026_MONOMER or MetaCyc_GHKP_3027_MONOMER.
- H(+) + NADH(2-) + NH4(+) + 4-methyl-2-oxopentanoate <=> L-leucine zwitterion + H2O + NAD(+) in the intracellular. L-leucine:NAD+ oxidoreductase (deaminating) (EC 1.4.1.9), encoded by REQ_28380 or REQ_39640.
- 4-methyl-2-oxopentanoate + L-glutamate <=> L-leucine zwitterion + 2-oxoglutarate in the intracellular. L-Leucine:2-oxoglutarate aminotransferase (EC 2.6.1.42, 2.6.1.6, 2.6.1.67), encoded by REQ_28380 or REQ_39640 or MetaCyc_GHKP_2735_MONOMER or MetaCyc_GHKP_3842_MONOMER.
- 3-methyl-2-oxobutanoate + L-glutamate <=> L-valine zwitterion + 2-oxoglutarate in the intracellular. L-Valine:2-oxoglutarate aminotransferase (EC 2.6.1.42, 2.6.1.6), encoded by REQ_28380 or REQ_39640 or REQ_40510 or MetaCyc_GHKP_2735_MONOMER or MetaCyc_GHKP_3842_MONOMER.
- 2-oxoglutarate + L-isoleucine zwitterion <=> (S)-3-methyl-2-oxovalerate + L-glutamate in the intracellular. L-Isoleucine:2-oxoglutarate aminotransferase (EC 2.6.1.42, 2.6.1.67), encoded by REQ_28380 or REQ_39640 or MetaCyc_GHKP_2735_MONOMER or MetaCyc_GHKP_3842_MONOMER.
- H2O + (S)-3-methyl-2-oxovalerate <=> (2R,3R)-2,3-dihydroxy-3-methylpentanoate in the intracellular. (R)-2,3-Dihydroxy-3-methylpentanoate hydro-lyase (EC 4.2.1.9), encoded by REQ_31510 or REQ_42990 or MetaCyc_GHKP_3042_MONOMER or MetaCyc_GHKP_4161_MONOMER.
- H(+) + (R)-3-hydroxy-3-methyl-2-oxopentanoate + NADPH <=> (2R,3R)-2,3-dihydroxy-3-methylpentanoate + NADP(+) in the intracellular. (R)-2,3-Dihydroxy-3-methylpentanoate:NADP+ oxidoreductase (isomerizing) (EC 1.1.1.86), encoded by REQ_31460.
- H(+) + 3-hydroxy-3-methyl-2-oxobutanoate + NADPH <=> NADP(+) + 2,3-dihydroxy-3-methylbutanoate in the intracellular. (R)-2,3-Dihydroxy-3-methylbutanoate:NADP+ oxidoreductase (isomerizing) (EC 1.1.1.86), encoded by REQ_31460.
- 2,3-dihydroxy-3-methylbutanoate <=> H2O + 3-methyl-2-oxobutanoate in the intracellular. 2,3-Dihydroxy-3-methylbutanoate hydro-lyase (EC 4.2.1.9), encoded by REQ_31510 or REQ_42990 or MetaCyc_GHKP_3042_MONOMER or MetaCyc_GHKP_4161_MONOMER.
- H2O + acetyl-CoA(4-) + 3-methyl-2-oxobutanoate <=> H(+) + CoA + (2S)-2-isopropylmalate(2-) in the intracellular. acetyl-CoA:3-methyl-2-oxobutanoate C-acetyltransferase (thioester-hydrolysing, carboxymethyl-forming) (EC 2.3.3.13, 4.1.3.12), encoded by REQ_04300 or REQ_41410 or MetaCyc_GHKP_415_MONOMER or MetaCyc_GHKP_4006_MONOMER.
- 3-methyl-2-oxobutanoate + L-alanine zwitterion <=> L-valine zwitterion + pyruvate in the intracellular. L-Valine:pyruvate aminotransferase (EC 2.6.1.66), encoded by REQ_40510 or REQ_28380 or REQ_39640.
- H(+) + 2-oxobutanoate + pyruvate <=> (S)-2-hydroxy-2-ethyl-3-oxobutanoate + CO(2) in the intracellular. pyruvate:2-oxobutanoate acetaldehydetransferase (decarboxylating) (EC 2.2.1.6, 4.1.3.18), encoded by REQ_31470 or REQ_31480 or MetaCyc_GHKP_3039_MONOMER.
- (S)-2-hydroxy-2-ethyl-3-oxobutanoate <=> (R)-3-hydroxy-3-methyl-2-oxopentanoate in the intracellular. (S)-2-Aceto-2-hydroxybutanoate:NADP+ oxidoreductase (isomerizing) (EC 1.1.1.86, 5.4.99.3), encoded by REQ_31460.
- H(+) + 2 pyruvate <=> CO(2) + 2-acetyllactate in the intracellular. pyruvate:pyruvate acetaldehydetransferase (decarboxylating) (EC 2.2.1.6, 4.1.3.18), encoded by REQ_31470 or REQ_31480 or MetaCyc_GHKP_3039_MONOMER.
- 3-hydroxy-3-methyl-2-oxobutanoate <=> 2-acetyllactate in the intracellular. 2-Acetolactate methylmutase (EC 1.1.1.86, 5.4.99.3), encoded by REQ_31460.
- H(+) + (2S)-2-isopropyl-3-oxosuccinate(2-) <=> CO(2) + 4-methyl-2-oxopentanoate in the intracellular. R01652 (EC 1.1.1.85), encoded by REQ_25200 or REQ_31430.
- H(+) + NADH(2-) + NH4(+) + 3-methyl-2-oxobutanoate <=> L-valine zwitterion + H2O + NAD(+) in the intracellular. L-Valine:NAD+ oxidoreductase(deaminating) (EC 1.4.1.23, 1.4.1.9), encoded by REQ_28380 or REQ_39640 or REQ_40510.
- H2O + L-isoleucine zwitterion + NAD(+) <=> H(+) + NADH(2-) + NH4(+) + (S)-3-methyl-2-oxovalerate in the intracellular. L-Isoleucine:NAD+ oxidoreductase(deaminating) (EC 1.4.1.9), encoded by REQ_28380 or REQ_39640.
- NH4(+) + 2-oxobutanoate <=> L-threonine zwitterion in the intracellular. L-threonine ammonia-lyase (2-oxobutanoate-forming) (EC 4.3.1.19), encoded by REQ_27520 or MetaCyc_GHKP_2651_MONOMER.
- H2O + citraconate(2-) <=> D-citramalate(2-) in the intracellular. (R)-2-Methylmalate hydro-lyase (EC 4.2.1.35), encoded by REQ_31350 or REQ_31360.

Subsystem: Valine, leucine and isoleucine biosynthesis